One subsystem of AGORA2 Enterococcus faecium E980, a genome-scale metabolic model of Enterococcus faecium E980, version 2.01: 4 reactions and 5 genes.

reaction | equation | compartment | EC | gene rule | PMID
L-Glutamate 5-Semialdehyde Dehydratase (Spontaneous) | L-Glutamate 5-semialdehyde => 1-Pyrroline-5-carboxylate + H2O + H+ | cytosol | - | - | -
L Citrulline N5 carbamoyldihydrolase | L-citrulline + H2O + 2 H+ => CO2 + Ammonium + Ornithine | cytosol | - | WP_002287105.1 or EFME980_RS06150 | -
ornithine carbamoyltransferase | Carbamoyl phosphate + Ornithine <=> L-citrulline + H+ + phosphate | cytosol | 2.1.3.3 | 529885.3.411_21.peg | -
Ornithine Decarboxylase | H+ + Ornithine => CO2 + Putrescine | cytosol | 4.1.1.17 | EFME980_RS09310 or WP_002291394.1 | -

Genes: WP_002287105.1, EFME980_RS06150, 529885.3.411_21.peg, EFME980_RS09310, WP_002291394.1

Subsystem: Urea cycle